Organism: Saccharomyces cerevisiae
Category: Metabolite Pathway / Metabolic

Reactions:
1. Hydrogen Ion + Glycerone phosphate + NADPH => NADP + Glycerol 3-phosphate
2. (2E)-Hexadecenoyl-CoA + Glycerol 3-phosphate => Coenzyme A + 1-palmitoylglycerol 3-phosphate; enzyme: Glycerol-3-phosphate O-acyltransferase (GPT2, SCT1)
3. Palmityl-CoA + 1-palmitoylglycerol 3-phosphate => Coenzyme A + PA(14:0/14:0); enzyme: oleoyl-CoA: lysophosphatidate acyltransferase (LOA1, ALE1, TGL4, SLC1, TGL5)
4. Transport: PA(14:0/14:0) [Mitochondrial Outer Membrane] => PA(14:0/14:0) [Inner Membrane]; transporter: Ups1/Mdm35p heterodimer (UPS1, MDM35)
5. Transport: PA(14:0/14:0) [Endoplasmic Reticulum] => PA(14:0/14:0) [Mitochondrial Outer Membrane]; transporter: ERMES COMPLEX (MMM1, MDM12, MDM10, MDM34)
6. PA(14:0/14:0) + Cytidine triphosphate + Hydrogen Ion => CDP-DG(14:0/14:0) + Pyrophosphate; enzyme: Phosphatidate cytidylyltransferase (CDS1, TAM41); EC 2.7.7.41
7. CDP-DG(14:0/14:0) + Glycerol 3-phosphate => Cytidine monophosphate + Hydrogen Ion + PGP(14:0/14:0); enzyme: CDP-diacylglycerol--glycerol-3-phosphate 3-phosphatidyltransferase (PGS1); EC 2.7.8.5
8. Water + PGP(14:0/14:0) => PG(14:0/14:0) + Phosphate; enzyme: Phosphatidylglycerophosphatase GEP4, mitochondrial (GEP4); EC 3.1.3.27
9. CDP-DG(14:0/22:0) + PG(14:0/14:0) => Cytidine monophosphate + Hydrogen Ion + CL(14:0/14:0/14:0/22:0); enzyme: Cardiolipin synthase (CMP-forming) (CRD1); EC 2.7.8.41
10. CL(14:0/14:0/14:0/22:0) => CL(14:0/14:0/14:0/22:0) (the change is not specified)
11. CL(14:0/14:0/14:0/22:0) => 1-MLCL(0:0/14:0/14:0/22:0); enzyme: lipase Cldp1 (CENPK1137D_3078)
12. 1-MLCL(0:0/14:0/14:0/22:0) => 2-MLCL(14:0/14:0/22:0/0:0)
13. 2-MLCL(14:0/14:0/22:0/0:0) => 2-MLCL(14:0/14:0/22:0/0:0) (the change is not specified)
14. 2-MLCL(14:0/14:0/22:0/0:0) => CL(14:0/14:0/14:0/22:0); enzyme: transacylase Taz1p (CENPK1137D_1833)

Proteins:
Glycerol-3-phosphate O-acyltransferase 2 (GPT2, P36148); Glycerol-3-phosphate O-acyltransferase 1 (SCT1, P32784); acyl-CoA:lyso-phospholipid acyltransferase (ALE1, Q08548); Probable 1-acyl-sn-glycerol-3-phosphate acyltransferase (SLC1, P33333); Lipase 4 (TGL4, P36165); Lysophosphatidic acid:oleoyl-CoA acyltransferase 1 (LOA1, Q06508); Lipase 5 (TGL5, Q12043); CDP-diacylglycerol--glycerol-3-phosphate 3-phosphatidyltransferase (PGS1, P25578); Phosphatidate cytidylyltransferase, mitochondrial (TAM41, P53230); Phosphatidylglycerophosphatase GEP4, mitochondrial (GEP4, P38812); Protein UPS1, mitochondrial (UPS1, Q05776); Mitochondrial distribution and morphology protein 34 (MDM34, P53083); Phosphatidate cytidylyltransferase (CDS1, P38221); Mitochondrial distribution and morphology protein 35 (MDM35, O60200); Maintenance of mitochondrial morphology protein 1 (MMM1, P41800); Mitochondrial distribution and morphology protein 10 (MDM10, P18409); Mitochondrial distribution and morphology protein 12 (MDM12, Q92328); Cardiolipin synthase (CMP-forming) (CRD1, Q07560); lipase Cldp1 (CENPK1137D_3078, N1P9W4); transacylase Taz1p (CENPK1137D_1833, N1NWI7)

Metabolites:
(2E)-Hexadecenoyl-CoA; 1-MLCL(0:0/14:0/14:0/22:0); 1-palmitoylglycerol 3-phosphate; 2-MLCL(14:0/14:0/22:0/0:0); CDP-DG(14:0/14:0); CDP-DG(14:0/22:0); CL(14:0/14:0/14:0/22:0); Coenzyme A; Cytidine monophosphate; Cytidine triphosphate; Glycerol 3-phosphate; Glycerone phosphate; Hydrogen Ion; NADP; NADPH; PA(14:0/14:0); PG(14:0/14:0); PGP(14:0/14:0); Palmityl-CoA; Phosphate; Pyrophosphate; Water

Description:
The biosynthesis of cardiolipin (CL) begins in the endoplasmic reticulum. Glycerone phosphate interacts with an NADPH resulting in the release of NADP and glycerol 3-phosphate. Glycerol 3-phosphate reacts with glycerol-3-phosphate O-acyltransferase resulting in the release of 1-acyl-sn-glycerol 3-phosphate (lysophosphatidic acid or LysoPA). The resulting compound reacts with an acyl-CoA via lysophosphatidate acyltransferase, resulting in the release of a phosphatidic acid (PA or 1,2-diacyl-sn-glycerol 3-phosphate). Phosphatidic acid is transported to the mitochondrial outer membrane. Once in, it gets transported into the mitochondrial inner membrane. The phosphatidic acid reacts with cytidine triphosphate through a phosphatidate cytidyltransferase resulting in the release of a CDP-diacylglycerol (CDP-DG). The resulting compound reacts with a glycerol 3-phosphate through a CDP-diacylglycerol-glycerol-3-phosphate 3-phosphatidyltransferase resulting in the release of cytidine monophosphate and phosphatidylglycerophosphate (PGP). PGP reacts with phosphatidylglycerophosphatase GEP4 resulting in the release of phosphatidylglycerol (PG). PG reacts with a CDP-DG through a cardiolipin synthase resulting in the release of CL and cytidine monophosphate. Cardiolipin remodelling begins with the removal of an acyl chain to form 1-monolysocardiolipin (1-MLCL) via the lipase Cld1p. This is followed by the enzyme Taz1p transferring an acyl chain from a phospholipid (e.g. phosphatidylcholine) to reform cardiolipin.

References:
PMID 8196651, PMID 7961476, PMID 15210723, PMID 7476212, PMID 8789261, PMID 9169874, PMID 11544256, PMID 8196765, PMID 24374639, PMID 7608137, PMID 1332308, PMID 8972579, PMID 8203164

Pathway: Cardiolipin Biosynthesis CL(14:0/14:0/14:0/22:0) (SMP0007218, PW008076)